A KEGG organism pathway
Organism: Microaceticoccus formicicus (Prokaryotes > Bacteria > other Bacillota > Microaceticoccus)
Genes are placed on KEGG's reference pathway by orthology. The organism may not use every step.
Only part of this genome's gene assignments is listed here.

[Reaction sequence 1]
1) D-Fructose 6-phosphate + D-Glyceraldehyde 3-phosphate <=> D-Erythrose 4-phosphate + D-Xylulose 5-phosphate (R01067, EC 2.2.1.1). Catalysed by transketolase: tkt (VZL98_07820).
2) D-Erythrose 4-phosphate + D-Fructose 6-phosphate <=> Sedoheptulose 7-phosphate + D-Glyceraldehyde 3-phosphate. Sedoheptulose 7-phosphate + D-Glyceraldehyde 3-phosphate <=> D-Erythrose 4-phosphate + D-Fructose 6-phosphate (R08575, EC 2.2.1.2). Catalysed by transaldolase: fsa (VZL98_08960).
3) Sedoheptulose 7-phosphate + D-Glyceraldehyde 3-phosphate <=> D-Ribose 5-phosphate + D-Xylulose 5-phosphate (R01641, EC 2.2.1.1). Catalysed by transketolase: tkt.
4) D-Xylulose 5-phosphate <=> D-Ribulose 5-phosphate. D-Ribulose 5-phosphate <=> D-Xylulose 5-phosphate (R01529, EC 5.1.3.1). Catalysed by ribulose-phosphate 3-epimerase: rpe (VZL98_05985).
5) D-Ribulose 5-phosphate <=> D-Ribose 5-phosphate. D-Ribose 5-phosphate <=> D-Ribulose 5-phosphate (R01056, EC 5.3.1.6). Catalysed by ribose 5-phosphate isomerase B: rpiB (VZL98_08890).

[Reaction sequence 2 (genes listed for only part of it)]
1) CO2 + D-Ribulose 1,5-bisphosphate <=> 3-Phospho-D-glycerate. Reaction R00024.
2) 3-Phospho-D-glycerate <=> 3-Phospho-D-glyceroyl phosphate. Reaction R01512.
3) 3-Phospho-D-glyceroyl phosphate <=> D-Glyceraldehyde 3-phosphate. D-Glyceraldehyde 3-phosphate + Orthophosphate + NAD+ <=> 3-Phospho-D-glyceroyl phosphate + NADH + H+ (R01061, EC 1.2.1.59). Catalysed by glyceraldehyde-3-phosphate dehydrogenase (NAD(P)+) (phosphorylating): gap (VZL98_07785). Alternatively: D-Glyceraldehyde 3-phosphate + Orthophosphate + NADP+ <=> 3-Phospho-D-glyceroyl phosphate + NADPH + H+ (R01063, EC 1.2.1.59). Catalysed by glyceraldehyde-3-phosphate dehydrogenase (NAD(P)+) (phosphorylating): gap.
4) D-Glyceraldehyde 3-phosphate <=> Glycerone phosphate (R01015, EC 5.3.1.1). Catalysed by triosephosphate isomerase (TIM): tpiA (VZL98_07775).
5) D-Glyceraldehyde 3-phosphate + Glycerone phosphate <=> D-Fructose 1,6-bisphosphate. D-Fructose 1,6-bisphosphate <=> Glycerone phosphate + D-Glyceraldehyde 3-phosphate (R01068, EC 4.1.2.13). Catalysed by fructose-bisphosphate aldolase, class II: fba (VZL98_08965).
6) D-Fructose 1,6-bisphosphate <=> D-Fructose 6-phosphate. D-Fructose 1,6-bisphosphate + H2O <=> D-Fructose 6-phosphate + Orthophosphate (R00762, EC 3.1.3.11). Catalysed by fructose-1,6-bisphosphatase II: glpX (VZL98_08955).
7) D-Fructose 6-phosphate + D-Glyceraldehyde 3-phosphate <=> D-Erythrose 4-phosphate + D-Xylulose 5-phosphate. Reaction R01067 (tkt), as in step 1 of reaction sequence 1.
8) D-Erythrose 4-phosphate + Glycerone phosphate <=> Sedoheptulose 1,7-bisphosphate. Sedoheptulose 1,7-bisphosphate <=> Glycerone phosphate + D-Erythrose 4-phosphate (R01829, EC 4.1.2.13). Catalysed by fructose-bisphosphate aldolase, class II: fba.
9) From the product of step 7: D-Erythrose 4-phosphate + D-Fructose 6-phosphate <=> Sedoheptulose 7-phosphate + D-Glyceraldehyde 3-phosphate. Reaction R08575 (fsa), as in step 2 of reaction sequence 1.
10) From the product of step 8: Sedoheptulose 1,7-bisphosphate <=> Sedoheptulose 7-phosphate. Reaction R01845.
11) Sedoheptulose 7-phosphate + D-Glyceraldehyde 3-phosphate <=> D-Ribose 5-phosphate + D-Xylulose 5-phosphate. Reaction R01641 (tkt), as in step 3 of reaction sequence 1.
12) D-Ribose 5-phosphate <=> D-Ribulose 5-phosphate. Reaction R01056 (rpiB), as in step 5 of reaction sequence 1.
13) From the product of step 11: D-Xylulose 5-phosphate <=> D-Ribulose 5-phosphate. Reaction R01529 (rpe), as in step 4 of reaction sequence 1.
14) D-Ribulose 5-phosphate <=> D-Ribulose 1,5-bisphosphate. Reaction R01523.

[Reaction sequence 3 (genes listed for only part of it)]
1) beta-D-Glucose 6-phosphate <=> D-Glucono-1,5-lactone 6-phosphate. Reaction R02736 or R10907.
2) D-Glucono-1,5-lactone 6-phosphate <=> 6-Phospho-D-gluconate. Reaction R02035.
3) 6-Phospho-D-gluconate <=> D-Ribulose 5-phosphate. 6-Phospho-D-gluconate + NADP+ <=> D-Ribulose 5-phosphate + CO2 + NADPH + H+ (R01528, EC 1.1.1.44). Catalysed by 6-phosphogluconate dehydrogenase: VZL98_01280. Alternatively: 6-Phospho-D-gluconate + NAD+ <=> D-Ribulose 5-phosphate + CO2 + NADH + H+ (R10221, EC 1.1.1.343). Catalysed by 6-phosphogluconate dehydrogenase: VZL98_01280.
4) D-Ribulose 5-phosphate <=> D-Xylulose 5-phosphate. Reaction R01529 (rpe), as in step 4 of reaction sequence 1.
5) From the product of step 3: D-Ribulose 5-phosphate <=> D-Ribose 5-phosphate. Reaction R01056 (rpiB), as in step 5 of reaction sequence 1.
6) D-Ribose 5-phosphate + D-Xylulose 5-phosphate <=> Sedoheptulose 7-phosphate + D-Glyceraldehyde 3-phosphate. Reaction R01641 (tkt), as in step 3 of reaction sequence 1.
7) Sedoheptulose 7-phosphate + D-Glyceraldehyde 3-phosphate <=> D-Erythrose 4-phosphate + D-Fructose 6-phosphate. Reaction R08575 (fsa), as in step 2 of reaction sequence 1.
8) D-Erythrose 4-phosphate + D-Xylulose 5-phosphate <=> D-Fructose 6-phosphate + D-Glyceraldehyde 3-phosphate. Reaction R01067 (tkt), as in step 1 of reaction sequence 1.
9) D-Fructose 6-phosphate <=> alpha-D-Glucose 6-phosphate. Reaction R13199.
10) alpha-D-Glucose 6-phosphate <=> beta-D-Glucose 6-phosphate. Reaction R02739.

[Further reactions]
* Acetyl-CoA <=> Malonyl-CoA. ATP + Acetyl-CoA + HCO3- <=> ADP + Orthophosphate + Malonyl-CoA (R00742, EC 6.4.1.2). Catalysed by acetyl-CoA carboxylase carboxyl transferase subunit beta: accD (VZL98_09900).
* Fumarate <=> (S)-Malate. (S)-Malate <=> Fumarate + H2O (R01082, EC 4.2.1.2). Catalysed by fumarate hydratase, class II: fumC (VZL98_08035).
* 4-Hydroxy-2-oxopentanoate <=> Pyruvate + Acetaldehyde. Acetaldehyde + Pyruvate <=> 4-Hydroxy-2-oxopentanoate (R00750, EC 4.1.3.39). Catalysed by 4-hydroxy 2-oxovalerate aldolase: dmpG (VZL98_02985).
* Acetaldehyde <=> Acetyl-CoA. Acetaldehyde + CoA + NAD+ <=> Acetyl-CoA + NADH + H+ (R00228, EC 1.2.1.10). Catalysed by acetaldehyde dehydrogenase: VZL98_02980.
* Acetyl-CoA <=> Pyruvate. 2 Reduced ferredoxin + Acetyl-CoA + CO2 + 2 H+ <=> 2 Oxidized ferredoxin + Pyruvate + CoA (R01196, EC 1.2.7.1). Catalysed by pyruvate-ferredoxin/flavodoxin oxidoreductase: nifJ (VZL98_10200).
* Acetyl-CoA <=> Pyruvate. Pyruvate + CoA + Oxidized flavodoxin <=> Acetyl-CoA + CO2 + Reduced flavodoxin (R10866, EC 1.2.8.1). Catalysed by pyruvate-ferredoxin/flavodoxin oxidoreductase: nifJ.
* Pyruvate <=> Phosphoenolpyruvate. ATP + Pyruvate + Orthophosphate <=> AMP + Phosphoenolpyruvate + Diphosphate (R00206, EC 2.7.9.1). Catalysed by pyruvate, orthophosphate dikinase: ppdK (VZL98_05740).
* L-Glutamate <=> L-threo-3-Methylaspartate. L-threo-3-Methylaspartate <=> L-Glutamate (R00262, EC 5.4.99.1). Catalysed by methylaspartate mutase sigma subunit: glmS (VZL98_10630); methylaspartate mutase epsilon subunit: VZL98_10620.
* Glycine <=> L-Serine. 5,10-Methylenetetrahydrofolate + Glycine + H2O <=> Tetrahydrofolate + L-Serine (R00945, EC 2.1.2.1). Catalysed by glycine hydroxymethyltransferase: glyA (VZL98_06125).
* 2-Phospho-D-glycerate <=> Phosphoenolpyruvate. 2-Phospho-D-glycerate <=> Phosphoenolpyruvate + H2O (R00658, EC 4.2.1.11). Catalysed by enolase 1/2/3: eno (VZL98_07765).
* Acetyl phosphate <=> Acetyl-CoA. Acetyl-CoA + Orthophosphate <=> CoA + Acetyl phosphate (R00230, EC 2.3.1.8). Catalysed by phosphate acetyltransferase: pta (VZL98_11725).
* D-Fructose 6-phosphate <=> D-Fructose 1,6-bisphosphate. ATP + D-Fructose 6-phosphate <=> ADP + D-Fructose 1,6-bisphosphate (R00756, EC 2.7.1.11). Catalysed by 6-phosphofructokinase 1: pfkA (VZL98_06545).
* Pyruvate <=> Phosphoenolpyruvate. ATP + Pyruvate <=> ADP + Phosphoenolpyruvate (R00200, EC 2.7.1.40). Catalysed by pyruvate kinase: pyk (VZL98_06540).
* Pyruvate <=> Acetyl-CoA. Pyruvate + CoA + NAD+ <=> Acetyl-CoA + CO2 + NADH + H+ (R00209, EC 1.2.1.104). Catalysed by dihydrolipoyl dehydrogenase: VZL98_03625.
* Pyruvate <=> Acetyl-CoA. Acetyl-CoA + Formate <=> CoA + Pyruvate (R00212, EC 2.3.1.54). Catalysed by formate C-acetyltransferase: pflB (VZL98_01070).
* 2-Oxoglutarate <=> Succinyl-CoA. 2-Oxoglutarate + CoA + NAD+ <=> Succinyl-CoA + CO2 + NADH + H+ (R08549, EC 1.2.1.105). Catalysed by dihydrolipoyl dehydrogenase: VZL98_03625.
* 5-Aminolevulinate <=> Porphobilinogen. 2 5-Aminolevulinate <=> Porphobilinogen + 2 H2O (R00036, EC 4.2.1.24). Catalysed by porphobilinogen synthase: hemB (VZL98_09515).
* Porphobilinogen <=> Hydroxymethylbilane. 4 Porphobilinogen + H2O <=> Hydroxymethylbilane + 4 Ammonia (R00084, EC 2.5.1.61). Catalysed by hydroxymethylbilane synthase: hemC (VZL98_09505).
* Hydroxymethylbilane <=> Uroporphyrinogen III. Hydroxymethylbilane <=> Uroporphyrinogen III + H2O (R03165, EC 4.2.1.75). Catalysed by uroporphyrinogen III methyltransferase / synthase: cobA (VZL98_09510).
* Uroporphyrinogen III <=> Precorrin 2. 2 S-Adenosyl-L-methionine + Uroporphyrinogen III <=> 2 S-Adenosyl-L-homocysteine + Precorrin 2 (R03194, EC 2.1.1.107). Catalysed by uroporphyrinogen III methyltransferase / synthase: cobA.
* Glycerone phosphate <=> Methylglyoxal. Glycerone phosphate <=> Methylglyoxal + Orthophosphate (R01016, EC 4.2.3.3). Catalysed by methylglyoxal synthase: VZL98_05970.
* Hydrogen sulfide + O-Acetyl-L-serine <=> Acetate + L-Cysteine. O-Acetyl-L-serine + Hydrogen sulfide <=> L-Cysteine + Acetate (R00897, EC 2.5.1.47). Catalysed by cysteine synthase: cysK (VZL98_08650).
* L-Serine <=> 5,10-Methylenetetrahydromethanopterin. L-Serine + 5,6,7,8-Tetrahydromethanopterin <=> 5,10-Methylenetetrahydromethanopterin + Glycine + H2O (R09099, EC 2.1.2.1). Catalysed by glycine hydroxymethyltransferase: glyA.
* 2-Phospho-D-glycerate <=> 3-Phospho-D-glycerate (R01518, EC 5.4.2.12). Catalysed by 2,3-bisphosphoglycerate-independent phosphoglycerate mutase: gpmI (VZL98_07770).
* L-Aspartate 4-semialdehyde <=> (2S,4S)-4-Hydroxy-2,3,4,5-tetrahydrodipicolinate. L-Aspartate 4-semialdehyde + Pyruvate <=> (2S,4S)-4-Hydroxy-2,3,4,5-tetrahydrodipicolinate + H2O (R10147, EC 4.3.3.7). Catalysed by 4-hydroxy-tetrahydrodipicolinate synthase: dapA (VZL98_09410).
* Xanthine <=> Urate. Xanthine + NAD+ + H2O <=> Urate + NADH + H+ (R02103, EC 1.17.1.4). Catalysed by xanthine dehydrogenase molybdenum-binding subunit: xdhA (VZL98_08735); xanthine dehydrogenase FAD-binding subunit: xdhB (VZL98_08730).
* Acrylic acid <=> Acrylamide. Acrylic acid + Ammonia <=> Acrylamide + H2O (R05551, EC 3.5.1.4). Catalysed by amidase: VZL98_00595.
* D-Glucose 1-phosphate <=> UDP-glucose. UTP + D-Glucose 1-phosphate <=> Diphosphate + UDP-glucose (R00289, EC 2.7.7.9). Catalysed by UTP--glucose-1-phosphate uridylyltransferase: galU (VZL98_02495).
* D-Fructose 1-phosphate <=> Glycerone phosphate. D-Fructose 1-phosphate <=> Glycerone phosphate + D-Glyceraldehyde (R02568, EC 4.1.2.13). Catalysed by fructose-bisphosphate aldolase, class II: fba.
* Butanal <=> Butanoyl-CoA. Butanal + CoA + NAD+ <=> Butanoyl-CoA + NADH + H+ (R01172, EC 1.2.1.10). Catalysed by acetaldehyde dehydrogenase: VZL98_02980.
* L-Homoserine <=> O-Phospho-L-homoserine. ATP + L-Homoserine <=> ADP + O-Phospho-L-homoserine (R01771, EC 2.7.1.39). Catalysed by homoserine kinase: thrB (VZL98_08515).
* O-Phospho-L-homoserine <=> L-Threonine. O-Phospho-L-homoserine + H2O <=> L-Threonine + Orthophosphate (R01466, EC 4.2.3.1). Catalysed by threonine synthase: thrC (VZL98_08520).
* L-Homoserine <=> O-Succinyl-L-homoserine. Succinyl-CoA + L-Homoserine <=> CoA + O-Succinyl-L-homoserine (R01777, EC 2.3.1.46). Catalysed by homoserine O-succinyltransferase/O-acetyltransferase: metA (VZL98_01820).
* N-Succinyl-LL-2,6-diaminoheptanedioate <=> LL-2,6-Diaminoheptanedioate. N-Succinyl-LL-2,6-diaminoheptanedioate + H2O <=> Succinate + LL-2,6-Diaminoheptanedioate (R02734, EC 3.5.1.18). Catalysed by succinyl-diaminopimelate desuccinylase: VZL98_11450.
* meso-2,6-Diaminoheptanedioate <=> L-Lysine. meso-2,6-Diaminoheptanedioate <=> L-Lysine + CO2 (R00451, EC 4.1.1.20). Catalysed by diaminopimelate decarboxylase: lysA (VZL98_09395).
* D-Allose 6-phosphate <=> D-Allulose 6-phosphate (R09030, EC 5.3.1.6). Catalysed by ribose 5-phosphate isomerase B: rpiB.
* 2,3,4,5-Tetrahydrodipicolinate <=> (2S,4S)-4-Hydroxy-2,3,4,5-tetrahydrodipicolinate. 2,3,4,5-Tetrahydrodipicolinate + NAD+ + H2O <=> (2S,4S)-4-Hydroxy-2,3,4,5-tetrahydrodipicolinate + NADH + H+ (R04198, EC 1.17.1.8). Catalysed by 4-hydroxy-tetrahydrodipicolinate reductase: dapB (VZL98_09415).
* 2,3,4,5-Tetrahydrodipicolinate <=> (2S,4S)-4-Hydroxy-2,3,4,5-tetrahydrodipicolinate. 2,3,4,5-Tetrahydrodipicolinate + NADP+ + H2O <=> (2S,4S)-4-Hydroxy-2,3,4,5-tetrahydrodipicolinate + NADPH + H+ (R04199, EC 1.17.1.8). Catalysed by 4-hydroxy-tetrahydrodipicolinate reductase: dapB.
* 2-Phenylacetamide <=> Phenylacetic acid. 2-Phenylacetamide + H2O <=> Phenylacetic acid + Ammonia (R02540, EC 3.5.1.4). Catalysed by amidase: VZL98_00595.
* Benzamide <=> Benzoate. Benzamide + H2O <=> Benzoate + Ammonia (R05590, EC 3.5.1.4). Catalysed by amidase: VZL98_00595.

This pathway is Microbial metabolism in diverse environments - Microaceticoccus formicicus.
KEGG pathway mfom01120
Class: Pathway map

[Modules complete in this genome]
* Pentose phosphate pathway, non-oxidative phase, fructose-6P => ribose-5P (M00007)
* Phosphate acetyltransferase-acetate kinase pathway, acetyl-CoA => acetate (M00579)
